One subsystem of Path2Models BMID000000142523, a genome-scale metabolic model of Helicobacter pylori (strain F32): 3 reactions and 3 genes.
The model assigns no subsystems; reactions are grouped by the KEGG pathway of their KEGG reaction, so a group may be only a fragment of its pathway. Arrows are two-way because the pipeline did not curate directions.

1. NAD-dependent threonine 4-phosphate dehydrogenase, EC 1.1.1.262
   2 H(+) + NADH(2-) + (2S)-2-amino-3-oxo-4-(phosphonatooxy)butanoate <=> 4-(phosphonooxy)-L-threonine + NAD(+)  (intracellular)
   Genes: HPF32_1488

2. O-Phospho-4-hydroxy-L-threonine phospho-lyase (adding water), EC 4.2.3.1
   H2O + 4-(phosphonooxy)-L-threonine <=> 4-hydroxy-L-threonine + phosphate  (intracellular)
   Genes: HPF32_0110

3. pyridoxine 5'-phosphate synthase, EC 2.6.99.2
   H(+) + 2 H2O + pyridoxine 5'-phosphate(2-) + phosphate <=> 3-ammonio-2-oxopropyl phosphate(1-) + 1-deoxy-D-xylulose 5-phosphate(2-)  (intracellular)
   Genes: HPF32_1487

Subsystem: Vitamin B6 metabolism